Bile acid metabolism in Lactobacillus plantarum subsp plantarum ST III
Subsystem of AGORA2 Lactobacillus plantarum subsp plantarum ST III, a genome-scale metabolic model of Lactobacillus plantarum subsp plantarum ST III, version 2.01. It holds 8 reactions and 4 genes.
Reactions are grouped by the subsystem they have in other AGORA2 strains.

1. Glycochenodeoxycholate hydrolysis by bile salt hydrolase (EC 3.5.1.24) (GCDCHOLBHSe)
   glycochenodeoxycholate + Water -> chenodeoxycholate + Glycine + proton  (extracellular)
   Genes: 889932.4.2939.peg

2. Glycocholate hydrolysis by bile salt hydrolase (EC 3.5.1.24) (GCHOLBHSe)
   glycocholate + Water -> Cholate + Glycine + proton  (extracellular)
   Genes: 889932.4.2939.peg

3. Glycodeoxycholate hydrolysis by bile salt hydrolase (EC 3.5.1.24) (GDCABSHe)
   Glycodeoxycholic Acid + Water -> deoxycholic acid + Glycine + proton  (extracellular)
   Genes: LPST_RS04555 or C7M33_RS14685 [WP_003640692.1] or LPST_RS07985

4. Glycolithocholate hydrolysis by bile salt hydrolase (EC 3.5.1.24) (GLCABSHe)
   glycolithocholate + Water -> lithocholate + Glycine  (extracellular)

5. Taurochenodeoxycholate hydrolysis by bile salt hydrolase (EC 3.5.1.24, EC 3.5.1.74) (TCDCHOLBHSe)
   Water + taurochenodeoxycholate -> chenodeoxycholate + proton + Taurine  (extracellular)
   Genes: 889932.4.2939.peg

6. Taurocholate hydrolysis by bile salt hydrolase (EC 3.5.1.24) (TCHOLBHSe)
   Water + taurocholate -> Cholate + proton + Taurine  (extracellular)
   Genes: 889932.4.2939.peg

7. Taurodeoxycholate hydrolysis by bile salt hydrolase (EC 3.5.1.24) (TDCABSHe)
   Water + Taurodeoxycholic acid -> deoxycholic acid + Taurine  (extracellular)
   Genes: LPST_RS04555 or C7M33_RS14685 [WP_003640692.1] or LPST_RS07985

8. Taurolithocholate hydrolysis by bile salt hydrolase (EC 3.5.1.24) (TLCABSHe)
   taurolithocholate + Water -> lithocholate + Taurine  (extracellular)

Genes: 889932.4.2939.peg, LPST_RS04555, C7M33_RS14685, LPST_RS07985